1316413.3 (emmamglass/PATHGENN): Pyruvate metabolism
Organism: Streptococcus salivarius
8 reactions and 17 genes.
The model file names no subsystems; reactions are grouped by the subsystem or pathway that their identifiers have in BiGG, VMH, KEGG or MetaCyc, so a group may be only a fragment of its pathway.
Identifiers like cac:CA_C1596 are KEGG genes, often of other species, which seem to stand in for this genome's matching genes.

- L-Malate + NAD <=> NADH + CO2 + Pyruvate in the cytosol. 'malic' enzyme (EC 1.1.1.38, 1.1.1.39), encoded by cac:CA_C1596.
- CoA + Pyruvate <=> Acetyl-CoA + Formate in the cytosol. Pyruvate Formate Lyase (EC 2.3.1.54), encoded by ssah:HSISS4_01571 or stc:str1657.
- O2 + Phosphate + Pyruvate + H+ => H2O2 + Acetylphosphate + CO2 in the cytosol. Pyruvate:oxygen 2-oxidoreductase (phosphorylating) (EC 1.2.3.3), encoded by ssah:HSISS4_00987.
- H2O + Acetylphosphate => Phosphate + Acetate + H+ in the cytosol. Acylphosphatase (EC 3.6.1.7), encoded by stj:SALIVA_0244.
- NTP + Pyruvate <=> NDP + Phosphoenolpyruvate + H+ in the cytosol. NTP:pyruvate O2-phosphotransferase (EC 2.7.1.40), encoded by ssr:SALIVB_1191.
- H2O + CO2 + Phosphoenolpyruvate <=> Phosphate + Oxaloacetate + H+ in the cytosol. Phosphoenolpyruvate Carboxylase (EC 4.1.1.31), encoded by ssah:HSISS4_00672 or strs:SSAL8618_04150.
- (R)-S-Lactoylglutathione + H2O <=> D-Lactate + GSH + H+ in the cytosol. Glyoxalase Ii (EC 3.1.2.6), encoded by suw:SATW20_00780 or ccb:Clocel_2069 or pmic:NW74_03580 or phx:KGNDJEFE_00345 or mpl:Mpal_1544 or ssah:HSISS4_01085 or rhoz:GXP67_34010.
- (R)-S-Lactoylglutathione <=> 2-Oxopropanal + GSH in the cytosol. (R)-S-Lactoylglutathione methylglyoxal-lyase (isomerizing) (EC 4.4.1.5), encoded by mmed:Mame_04769 or stj:SALIVA_1579.

Genes: ssah:HSISS4_00672, strs:SSAL8618_04150, ssah:HSISS4_01571, stc:str1657, ssah:HSISS4_00987, cac:CA_C1596, stj:SALIVA_0244, suw:SATW20_00780, ccb:Clocel_2069, pmic:NW74_03580, phx:KGNDJEFE_00345, mpl:Mpal_1544, ssah:HSISS4_01085, rhoz:GXP67_34010, mmed:Mame_04769, stj:SALIVA_1579, ssr:SALIVB_1191